Pathway: Metabolic pathways - Anarhichas minor (spotted wolffish) (part 2 of 7)
KEGG pathway amir01100
Organism: Anarhichas minor (spotted wolffish) (Eukaryotes > Animals > Fishes > other Teleostei)
The steps and any description are KEGG's general ones. This genome's genes are matched to them by orthology.
Only part of this genome's gene assignments is listed here.

[Inositol phosphate metabolism, PI=> PIP2 => Ins(1,4,5)P3 => Ins(1,3,4,5)P4 (module M00130, complete in this genome)]
(3) 1-Phosphatidyl-D-myo-inositol 4,5-bisphosphate <=> D-myo-Inositol 1,4,5-trisphosphate. 1-Phosphatidyl-D-myo-inositol 4,5-bisphosphate + H2O <=> D-myo-Inositol 1,4,5-trisphosphate + 1,2-Diacyl-sn-glycerol (R03435, EC 3.1.4.11). Catalysed by phosphatidylinositol phospholipase C, gamma-1: 142946885, plcg1 (142959789); phosphatidylinositol phospholipase C, delta: 142937592, plcd3a (142944685), 142951502, plcd4a (142952699), plcd4b (142964978); phosphatidylinositol phospholipase C, beta: plcb1l (142941824), plcb4b (142942064), plcb3 (142945980), 142964051, plcb2 (142968367); phosphatidylinositol phospholipase C, gamma-2: plcg2 (142931794).
(4) D-myo-Inositol 1,4,5-trisphosphate <=> 1D-myo-Inositol 1,3,4,5-tetrakisphosphate. ATP + D-myo-Inositol 1,4,5-trisphosphate <=> ADP + 1D-myo-Inositol 1,3,4,5-tetrakisphosphate (R03433, EC 2.7.1.127). Catalysed by 1D-myo-inositol-triphosphate 3-kinase: itpka (142968392).

[Melatonin biosynthesis, animals, tryptophan => serotonin => melatonin (module M00037, complete in this genome)]
(1) L-Tryptophan <=> 5-Hydroxy-L-tryptophan. Tetrahydrobiopterin + L-Tryptophan + Oxygen <=> 5-Hydroxy-L-tryptophan + Dihydrobiopterin + H2O (R01814, EC 1.14.16.4). Catalysed by tryptophan 5-monooxygenase: tph2 (142941021), tph1a (142947558).
(2) 5-Hydroxy-L-tryptophan <=> Serotonin. 5-Hydroxy-L-tryptophan <=> Serotonin + CO2 (R02701, EC 4.1.1.28). Catalysed by aromatic-L-amino-acid/L-tryptophan decarboxylase: ddc (142938164).
(3) Serotonin <=> N-Acetylserotonin. Acetyl-CoA + Serotonin <=> CoA + N-Acetylserotonin (R02911, EC 2.3.1.87). Catalysed by arylalkylamine N-acetyltransferase: aanat2 (142938099), 142941788, aanat1 (142948616).
(4) N-Acetylserotonin <=> Melatonin. S-Adenosyl-L-methionine + N-Acetylserotonin <=> S-Adenosyl-L-homocysteine + Melatonin (R03130, EC 2.1.1.4). Catalysed by acetylserotonin O-methyltransferase: asmt (142963418).

[Sphingosine biosynthesis (module M00099, complete in this genome)]
(1) Palmitoyl-CoA <=> 3-Dehydrosphinganine. Reaction R01281.
(2) 3-Dehydrosphinganine <=> Sphinganine. Sphinganine + NADP+ <=> 3-Dehydrosphinganine + NADPH + H+ (R02978, EC 1.1.1.102). Catalysed by 3-dehydrosphinganine reductase: kdsr (142956262).
(3) Sphinganine <=> Dihydroceramide. Acyl-CoA + Sphinganine <=> CoA + Dihydroceramide (R06517, EC 2.3.1.299). Catalysed by sphingoid base N-stearoyltransferase: cers1 (142946565).
(4) Dihydroceramide <=> N-Acylsphingosine. Dihydroceramide + 2 Ferrocytochrome b5 + Oxygen + 2 H+ <=> N-Acylsphingosine + 2 Ferricytochrome b5 + 2 H2O (R06519, EC 1.14.19.17). Catalysed by sphingolipid 4-desaturase/C4-monooxygenase: degs1 (142932646), degs2 (142968661).
(5) N-Acylsphingosine <=> Sphingosine. N-Acylsphingosine + H2O <=> Fatty acid + Sphingosine (R01494, EC 3.5.1.23). Catalysed by alkaline ceramidase: acer1 (142946213), acer2 (142949551); acid ceramidase: asah1b (142949676).

[Fatty acid biosynthesis, initiation (module M00082, complete in this genome)]
(1) Acetyl-CoA <=> Malonyl-CoA. ATP + Acetyl-CoA + HCO3- <=> ADP + Orthophosphate + Malonyl-CoA (R00742, EC 6.4.1.2). Catalysed by acetyl-CoA carboxylase / biotin carboxylase 2: acacb (142957265); acetyl-CoA carboxylase / biotin carboxylase 1: acaca (142959768).
(2) Malonyl-CoA <=> Malonyl-[acyl-carrier protein]. Malonyl-CoA + Acyl-carrier protein <=> CoA + Malonyl-[acyl-carrier protein] (R01626, EC 2.3.1.85). Catalysed by fatty acid synthase, animal type: fasn.
(3) From the substrate of step 1: Acetyl-CoA <=> Acetyl-[acyl-carrier protein]. Acetyl-CoA + Acyl-carrier protein <=> CoA + Acetyl-[acyl-carrier protein] (R01624, EC 2.3.1.85). Catalysed by fatty acid synthase, animal type: fasn.
(4) Acetyl-[acyl-carrier protein] + Malonyl-[acyl-carrier protein] <=> Acetoacetyl-[acp]. Reaction R04355 (fasn, oxsm), as in step 1 of module M00083.

[Triacylglycerol biosynthesis (module M00089, complete in this genome)]
(1) sn-Glycerol 3-phosphate <=> 1-Acyl-sn-glycerol 3-phosphate. sn-Glycerol 3-phosphate + Acyl-CoA <=> 1-Acyl-sn-glycerol 3-phosphate + CoA (R00851, EC 2.3.1.15). Catalysed by glycerol-3-phosphate O-acyltransferase 1/2: gpam (142951911).
(2) 1-Acyl-sn-glycerol 3-phosphate <=> Phosphatidate. Phosphatidate + CoA <=> 1-Acyl-sn-glycerol 3-phosphate + Acyl-CoA (R02241, EC 2.3.1.51). Catalysed by lysocardiolipin and lysophospholipid acyltransferase: lclat1 (142968082); lysophosphatidic acid acyltransferase / lysophosphatidylinositol acyltransferase: agpat4 (142932813), agpat3 (142969371); lysophosphatidiate acyltransferase: agpat5 (142932702).
(3) Phosphatidate <=> 1,2-Diacyl-sn-glycerol. Phosphatidate + H2O <=> 1,2-Diacyl-sn-glycerol + Orthophosphate (R02239, EC 3.1.3.4). Catalysed by phospholipid phosphatase: ppap2d (142937129), plpp3 (142946301), plpp2b (142946497), plpp1a (142946637), 142956562, 142957378.
(4) 1,2-Diacyl-sn-glycerol <=> Triacylglycerol. Triacylglycerol + CoA <=> 1,2-Diacyl-sn-glycerol + Acyl-CoA (R02251, EC 2.3.1.20). Catalysed by diacylglycerol O-acyltransferase 2: dgat2 (142960216).

[C10-C20 isoprenoid biosynthesis, non-plant eukaryotes (module M00367, complete in this genome)]
(1) Dimethylallyl diphosphate + Isopentenyl diphosphate <=> Geranyl diphosphate. Dimethylallyl diphosphate + Isopentenyl diphosphate <=> Diphosphate + Geranyl diphosphate (R01658, EC 2.5.1.1). Catalysed by farnesyl diphosphate synthase: fdps (142969361); geranylgeranyl diphosphate synthase, type III: ggps1 (142932890).
(2) Geranyl diphosphate + Isopentenyl diphosphate <=> trans,trans-Farnesyl diphosphate. Geranyl diphosphate + Isopentenyl diphosphate <=> Diphosphate + trans,trans-Farnesyl diphosphate (R02003, EC 2.5.1.10). Catalysed by farnesyl diphosphate synthase: fdps; geranylgeranyl diphosphate synthase, type III: ggps1.
(3) trans,trans-Farnesyl diphosphate + Isopentenyl diphosphate <=> Geranylgeranyl diphosphate. trans,trans-Farnesyl diphosphate + Isopentenyl diphosphate <=> Diphosphate + Geranylgeranyl diphosphate (R02061, EC 2.5.1.29). Catalysed by geranylgeranyl diphosphate synthase, type III: ggps1.

[Glycosaminoglycan biosynthesis, chondroitin sulfate backbone (module M00058, complete in this genome)]
(1) (Gal)2 (GlcA)1 (Xyl)1 (Ser)1 <=> (Gal)2 (GalNAc)1 (GlcA)1 (Xyl)1 (Ser)1. UDP-N-acetyl-D-galactosamine + G00157 <=> UDP + G00158 (R05929, EC 2.4.1.174). Catalysed by chondroitin sulfate N-acetylgalactosaminyltransferase 1/2: csgalnact2 (142932642), csgalnact1a (142946621).
(2) (Gal)2 (GalNAc)1 (GlcA)1 (Xyl)1 (Ser)1 <=> (Gal)2 (GalNAc)1 (GlcA)2 (Xyl)1 (Ser)1. UDP-D-glucuronate + G00158 <=> UDP + G00159 (R05931, EC 2.4.1.226). Catalysed by chondroitin polymerizing factor: chpfa (142969394).
(3) (Gal)2 (GalNAc)1 (GlcA)2 (Xyl)1 (Ser)1 <=> (Gal)2 (GalNAc)2 (GlcA)2 (Xyl)1 (Ser)1. UDP-N-acetyl-D-galactosamine + G00159 <=> UDP + G00160 (R05932, EC 2.4.1.175). Catalysed by chondroitin polymerizing factor: chpfa.

[Catecholamine biosynthesis, tyrosine => dopamine => noradrenaline => adrenaline (module M00042, complete in this genome)]
(1) L-Tyrosine <=> 3,4-Dihydroxy-L-phenylalanine. Tetrahydrobiopterin + L-Tyrosine + Oxygen <=> 3,4-Dihydroxy-L-phenylalanine + Dihydrobiopterin + H2O (R01815, EC 1.14.16.2). Catalysed by tyrosine 3-monooxygenase: th (142947962).
(2) 3,4-Dihydroxy-L-phenylalanine <=> Dopamine. 3,4-Dihydroxy-L-phenylalanine <=> Dopamine + CO2 (R02080, EC 4.1.1.28). Catalysed by aromatic-L-amino-acid/L-tryptophan decarboxylase: ddc.
(3) Dopamine <=> L-Noradrenaline. Dopamine + 2 Ascorbate + Oxygen <=> L-Noradrenaline + 2 Monodehydroascorbate + H2O (R02535, EC 1.14.17.1). Catalysed by dopamine beta-monooxygenase: dbh (142935231).
(4) L-Noradrenaline <=> L-Adrenaline. Reaction R02533.

[Creatine pathway (module M00047, complete in this genome)]
(1) L-Arginine <=> Guanidinoacetate. L-Arginine + Glycine <=> L-Ornithine + Guanidinoacetate (R00565, EC 2.1.4.1). Catalysed by glycine amidinotransferase: gatm (142933544).
(2) Guanidinoacetate <=> Creatine. S-Adenosyl-L-methionine + Guanidinoacetate <=> S-Adenosyl-L-homocysteine + Creatine (R01883, EC 2.1.1.2). Catalysed by guanidinoacetate N-methyltransferase: gamt (142947003).
(3) Creatine <=> Phosphocreatine. ATP + Creatine <=> ADP + Phosphocreatine (R01881, EC 2.7.3.2). Catalysed by creatine kinase: 142948109, 142957372, ckba (142967752), ckmt2a (142968765), ckbb (142971584).
(4) Phosphocreatine <=> Creatinine. Phosphocreatine <=> Creatinine + Orthophosphate (R07420). Non-enzymatic.

[Acylglycerol degradation (module M00098, complete in this genome)]
(1) Triacylglycerol <=> 1,2-Diacyl-sn-glycerol. Triacylglycerol + H2O <=> 1,2-Diacyl-sn-glycerol + Fatty acid (R02250, EC 3.1.1.3). Catalysed by bile salt-stimulated lipase: 142935409; patatin-like phospholipase domain-containing protein 2: pnpla2 (142947542); endothelial lipase: lipg (142957630).
(2) 1,2-Diacyl-sn-glycerol <=> 1-Acylglycerol. 1,2-Diacyl-sn-glycerol + H2O <=> 1-Acylglycerol + Fatty acid (R02687, EC 3.1.1.3). Catalysed by bile salt-stimulated lipase: 142935409; patatin-like phospholipase domain-containing protein 2: pnpla2; endothelial lipase: lipg.
(3) 1-Acylglycerol <=> Glycerol. 1-Acylglycerol + H2O <=> Glycerol + Fatty acid (R01351, EC 3.1.1.23). Catalysed by abhydrolase domain-containing protein 16A: abhd16a (142969629).

[Phosphatidylcholine (PC) biosynthesis, choline => PC (module M00090, complete in this genome)]
(1) Choline <=> Choline phosphate. ATP + Choline <=> ADP + Choline phosphate (R01021, EC 2.7.1.32). Catalysed by choline/ethanolamine kinase: chka (142931358).
(2) Choline phosphate <=> CDP-choline. CTP + Choline phosphate <=> Diphosphate + CDP-choline (R01890, EC 2.7.7.15). Catalysed by choline-phosphate cytidylyltransferase: pcyt1ba (142937321), pcyt1aa (142956336), 142960305.
(3) CDP-choline <=> Phosphatidylcholine. CDP-choline + 1,2-Diacyl-sn-glycerol <=> CMP + Phosphatidylcholine (R01321, EC 2.7.8.2). Catalysed by choline/ethanolamine phosphotransferase: cept1b (142954933).

[Phosphatidylethanolamine (PE) biosynthesis, ethanolamine => PE (module M00092, complete in this genome)]
(1) Ethanolamine <=> Ethanolamine phosphate. ATP + Ethanolamine <=> ADP + Ethanolamine phosphate (R01468, EC 2.7.1.82). Catalysed by ethanolamine kinase: etnk2 (142955385), etnk1 (142971043); choline/ethanolamine kinase: chka.
(2) Ethanolamine phosphate <=> CDP-ethanolamine. CTP + Ethanolamine phosphate <=> Diphosphate + CDP-ethanolamine (R02038, EC 2.7.7.14). Catalysed by ethanolamine-phosphate cytidylyltransferase: 142937462, pcyt2 (142948427).
(3) CDP-ethanolamine <=> Phosphatidylethanolamine. CDP-ethanolamine + 1,2-Diacyl-sn-glycerol <=> CMP + Phosphatidylethanolamine (R02057, EC 2.7.8.1). Catalysed by choline/ethanolamine phosphotransferase: cept1b.

[Arginine biosynthesis, ornithine => arginine (module M00844, complete in this genome)]
(1) Carbamoyl phosphate + L-Ornithine <=> L-Citrulline. Carbamoyl phosphate + L-Ornithine <=> Orthophosphate + L-Citrulline (R01398, EC 2.1.3.3). Catalysed by ornithine carbamoyltransferase: otc (142962613).
(2) L-Citrulline + L-Aspartate <=> N-(L-Arginino)succinate. ATP + L-Citrulline + L-Aspartate <=> AMP + Diphosphate + N-(L-Arginino)succinate (R01954, EC 6.3.4.5). Catalysed by argininosuccinate synthase: ass1 (142945531).
(3) N-(L-Arginino)succinate <=> L-Arginine + Fumarate. N-(L-Arginino)succinate <=> Fumarate + L-Arginine (R01086, EC 4.3.2.1). Catalysed by argininosuccinate lyase: asl (142959722).

[GPI-anchor remodeling (module M00983, complete in this genome)]
(1) C22970 <=> C22971. Reaction R13398.
(2) C22971 <=> C22963. C22971 + H2O <=> C22963 + Ethanolamine phosphate (R13399, EC 3.1.-.-). Catalysed by ethanolamine phosphate phosphodiesterase: mppe1 (142956046).
(3) C22963 <=> C22964. C22963 + H2O <=> C22964 + Unsaturated fatty acid (R13394, EC 3.1.1.-). Catalysed by post-GPI attachment to proteins factor 3: pgap3 (142951856).
(4) C22964 <=> C22965. C22964 + Stearoyl-CoA <=> C22965 + CoA (R13396, EC 2.3.1.-). Catalysed by post-GPI attachment to proteins factor 2: pgap2 (142960303).

[Polyamine biosynthesis, arginine => ornithine => putrescine (module M00134, complete in this genome)]
(1) L-Arginine <=> L-Ornithine. L-Arginine + H2O <=> L-Ornithine + Urea (R00551, EC 3.5.3.1). Catalysed by arginase: arg2 (142968741).
(2) L-Ornithine <=> Putrescine. L-Ornithine <=> Putrescine + CO2 (R00670, EC 4.1.1.17). Catalysed by ornithine decarboxylase: odc1 (142968357).

[GABA biosynthesis, eukaryotes, putrescine => GABA (module M00135, complete in this genome)]
(1) Putrescine <=> N-Acetylputrescine. Reaction R01156.
(2) N-Acetylputrescine <=> N4-Acetylaminobutanal. N-Acetylputrescine + H2O + Oxygen <=> N4-Acetylaminobutanal + Ammonia + Hydrogen peroxide (R04025, EC 1.4.3.4). Catalysed by monoamine oxidase: maoa (142969948).
(3) N4-Acetylaminobutanal <=> 4-Acetamidobutanoate. N4-Acetylaminobutanal + NAD+ + H2O <=> 4-Acetamidobutanoate + NADH + H+ (R05050, EC 1.2.1.3). Catalysed by aldehyde dehydrogenase family 9 member A1: aldh9a1b (142955907), aldh9a1a.1 (142967872).
(4) 4-Acetamidobutanoate <=> 4-Aminobutanoate. Reaction R01987.

[Glutathione biosynthesis, glutamate => glutathione (module M00118, complete in this genome)]
(1) L-Glutamate <=> gamma-L-Glutamyl-L-cysteine. ATP + L-Glutamate + L-Cysteine <=> ADP + Orthophosphate + gamma-L-Glutamyl-L-cysteine (R00894, EC 6.3.2.2). Catalysed by glutamate---cysteine ligase catalytic subunit: gclc (142933045); glutamate---cysteine ligase regulatory subunit: gclm (142946528).
(2) gamma-L-Glutamyl-L-cysteine <=> Glutathione. ATP + gamma-L-Glutamyl-L-cysteine + Glycine <=> ADP + Orthophosphate + Glutathione (R00497, EC 6.3.2.3). Catalysed by glutathione synthase: gss (142954452).

[Sphingosine degradation (module M00100, complete in this genome)]
(1) Sphingosine <=> Sphingosine 1-phosphate. Sphingosine + ATP <=> Sphingosine 1-phosphate + ADP (R01926, EC 2.7.1.91). Catalysed by sphingosine kinase: sphk1 (142945313).
(2) Sphingosine 1-phosphate <=> Ethanolamine phosphate. Sphingosine 1-phosphate <=> Ethanolamine phosphate + Hexadecenal (R06516, EC 4.1.2.27). Catalysed by sphinganine-1-phosphate aldolase: sgpl1 (142932747).

[UDP-Glc biosynthesis, Glc => UDP-Glc (module M00549, complete in this genome)]
(1) alpha-D-Glucose <=> alpha-D-Glucose 6-phosphate. ATP + alpha-D-Glucose <=> ADP + alpha-D-Glucose 6-phosphate (R01786, EC 2.7.1.2). Catalysed by glucokinase: gck (142957571).
(2) alpha-D-Glucose 6-phosphate <=> D-Glucose 1-phosphate. D-Glucose 1-phosphate <=> alpha-D-Glucose 6-phosphate (R00959, EC 5.4.2.2). Catalysed by phosphoglucomutase: pgm1 (142946799), 142956518.
(3) D-Glucose 1-phosphate <=> UDP-glucose. Reaction R00289.

[Betaine metabolism, animals, betaine => glycine (module M00974, complete in this genome)]
(1) Betaine <=> N,N-Dimethylglycine. Reaction R02821.
(2) N,N-Dimethylglycine <=> Sarcosine. N,N-Dimethylglycine + Tetrahydrofolate + Electron-transferring flavoprotein <=> Sarcosine + 5,10-Methylenetetrahydrofolate + Reduced electron-transferring flavoprotein (R01565, EC 1.5.8.4). Catalysed by dimethylglycine dehydrogenase: dmgdh (142954934).
(3) Sarcosine <=> Glycine. Sarcosine + Tetrahydrofolate + Electron-transferring flavoprotein <=> Glycine + 5,10-Methylenetetrahydrofolate + Reduced electron-transferring flavoprotein (R00611, EC 1.5.8.3). Catalysed by sarcosine dehydrogenase: sardh (142935458).

[GDP-L-Fuc biosynthesis, GDP-Man => GDP-L-Fuc (module M01016, complete in this genome)]
(1) GDP-mannose <=> GDP-4-dehydro-6-deoxy-D-mannose. GDP-mannose <=> GDP-4-dehydro-6-deoxy-D-mannose + H2O (R00888, EC 4.2.1.47). Catalysed by GDPmannose 4,6-dehydratase: gmds (142946870).
(2) GDP-4-dehydro-6-deoxy-D-mannose <=> GDP-L-fucose. GDP-L-fucose + NADP+ <=> GDP-4-dehydro-6-deoxy-D-mannose + NADPH + H+ (R05692, EC 1.1.1.271). Catalysed by GDP-L-fucose synthase: 142946866.

[Citrate cycle (TCA cycle, Krebs cycle) (module M00009, partly present)]
(1) Acetyl-CoA + Oxaloacetate <=> Citrate. Reaction R00351.
(2) Citrate <=> Isocitrate. Reaction R01325 (142942425), as in step 2 of module M00010. Then: Reaction R01900 (142942425), as in step 2 of module M00010. Alternatively: Reaction R01324 (142942425), as in step 2 of module M00010.
(3) Isocitrate <=> 2-Oxoglutarate. Reaction R01899 (142933545, idh2, idh1), as in step 3 of module M00010. Then: Reaction R00268 (142933545, idh2, idh1), as in step 3 of module M00010. Alternatively: Reaction R00267 (142933545, idh2, idh1), as in step 3 of module M00010. Alternatively: Reaction R00709 (142940990, idh3a, idh3g, idh3b, 142955960), as in step 3 of module M00010.
(4) 2-Oxoglutarate + Enzyme N6-(lipoyl)lysine => [Dihydrolipoyllysine-residue succinyltransferase] S-succinyldihydrolipoyllysine. 2-Oxoglutarate + Thiamin diphosphate <=> 3-Carboxy-1-hydroxypropyl-ThPP + CO2 (R00621, EC 1.2.4.2). Catalysed by 2-oxoglutarate dehydrogenase E1 component: ogdhl (142933056), ogdha (142939198), 142952160, ogdhb (142967043). Then: 3-Carboxy-1-hydroxypropyl-ThPP + Enzyme N6-(lipoyl)lysine <=> [Dihydrolipoyllysine-residue succinyltransferase] S-succinyldihydrolipoyllysine + Thiamin diphosphate (R03316, EC 1.2.4.2). Catalysed by 2-oxoglutarate dehydrogenase E1 component: ogdhl, ogdha, 142952160, ogdhb. Alternatively: 2-Oxoglutarate + Enzyme N6-(lipoyl)lysine <=> [Dihydrolipoyllysine-residue succinyltransferase] S-succinyldihydrolipoyllysine + CO2 (R01700, EC 1.2.4.2). Catalysed by 2-oxoglutarate dehydrogenase E1 component: ogdhl, ogdha, 142952160, ogdhb.
(5) [Dihydrolipoyllysine-residue succinyltransferase] S-succinyldihydrolipoyllysine => Succinyl-CoA + Enzyme N6-(dihydrolipoyl)lysine. Succinyl-CoA + Enzyme N6-(dihydrolipoyl)lysine <=> CoA + [Dihydrolipoyllysine-residue succinyltransferase] S-succinyldihydrolipoyllysine (R02570, EC 2.3.1.61). Catalysed by 2-oxoglutarate dehydrogenase E2 component (dihydrolipoamide succinyltransferase): 142942364, dlst (142968344).
(6) Enzyme N6-(dihydrolipoyl)lysine <=> Enzyme N6-(lipoyl)lysine. Enzyme N6-(dihydrolipoyl)lysine + NAD+ <=> Enzyme N6-(lipoyl)lysine + NADH + H+ (R07618, EC 1.8.1.4). Catalysed by dihydrolipoyl dehydrogenase: dld (142943624).
(7) Succinyl-CoA <=> Succinate. GTP + Succinate + CoA <=> GDP + Orthophosphate + Succinyl-CoA (R00432, EC 6.2.1.4). Catalysed by succinyl-CoA synthetase alpha subunit: suclg1 (142949541); succinyl-CoA synthetase beta subunit: suclg2 (142954730), sucla2 (142969831). Alternatively: ITP + Succinate + CoA <=> IDP + Orthophosphate + Succinyl-CoA (R00727, EC 6.2.1.4). Catalysed by succinyl-CoA synthetase alpha subunit: suclg1; succinyl-CoA synthetase beta subunit: suclg2, sucla2.
(8) Succinate <=> Fumarate. Reaction R02164.
(9) Fumarate <=> (S)-Malate. (S)-Malate <=> Fumarate + H2O (R01082, EC 4.2.1.2). Catalysed by fumarate hydratase, class II: fh (142946508).
(10) (S)-Malate <=> Oxaloacetate. (S)-Malate + NAD+ <=> Oxaloacetate + NADH + H+ (R00342, EC 1.1.1.37). Catalysed by malate dehydrogenase: mdh2 (142938131).

[N-glycan precursor biosynthesis (module M00055, partly present)]
(1) Dolichyl phosphate <=> N-Acetyl-D-glucosaminyldiphosphodolichol. Reaction R05969.
(2) N-Acetyl-D-glucosaminyldiphosphodolichol <=> N,N'-Chitobiosyldiphosphodolichol. Reaction R05970.
(3) N,N'-Chitobiosyldiphosphodolichol <=> (GlcNAc)2 (Man)1 (PP-Dol)1. Reaction R05972.
(4) (GlcNAc)2 (Man)1 (PP-Dol)1 <=> (GlcNAc)2 (Man)2 (PP-Dol)1. GDP-D-mannose + G00003 <=> GDP + G00004 (R05973, EC 2.4.1.132). Catalysed by alpha-1,3/alpha-1,6-mannosyltransferase: alg2 (142969423).
(5) (GlcNAc)2 (Man)2 (PP-Dol)1 <=> (GlcNAc)2 (Man)3 (PP-Dol)1. GDP-D-mannose + G00004 <=> GDP + G00005 (R06238, EC 2.4.1.257). Catalysed by alpha-1,3/alpha-1,6-mannosyltransferase: alg2.
(6) (GlcNAc)2 (Man)3 (PP-Dol)1 <=> (GlcNAc)2 (Man)4 (PP-Dol)1. G00005 + GDP-D-mannose <=> G10526 + GDP (R06127, EC 2.4.1.131). Catalysed by alpha-1,2-mannosyltransferase: alg11 (142952948), 142969809.
(7) (GlcNAc)2 (Man)4 (PP-Dol)1 <=> (GlcNAc)2 (Man)5 (PP-Dol)1. G10526 + GDP-D-mannose <=> G00006 + GDP (R06128, EC 2.4.1.131). Catalysed by alpha-1,2-mannosyltransferase: alg11, 142969809.
(8) (GlcNAc)2 (Man)5 (PP-Dol)1 <=> (GlcNAc)2 (Man)6 (PP-Dol)1. Dolichyl phosphate D-mannose + G00006 <=> Dolichyl phosphate + G10595 (R06258, EC 2.4.1.258). Catalysed by alpha-1,3-mannosyltransferase: alg3 (142956247).
(9) (GlcNAc)2 (Man)6 (PP-Dol)1 <=> (GlcNAc)2 (Man)7 (PP-Dol)1. Dolichyl phosphate D-mannose + G10595 <=> Dolichyl phosphate + G10596 (R06259, EC 2.4.1.259). Catalysed by alpha-1,2-mannosyltransferase: alg9 (142960142).
(10) (GlcNAc)2 (Man)7 (PP-Dol)1 <=> (GlcNAc)2 (Man)8 (PP-Dol)1. Dolichyl phosphate D-mannose + G10596 <=> Dolichyl phosphate + G10597 (R06260, EC 2.4.1.260). Catalysed by alpha-1,6-mannosyltransferase: alg12 (142971173).
(11) (GlcNAc)2 (Man)8 (PP-Dol)1 <=> (GlcNAc)2 (Man)9 (PP-Dol)1. Dolichyl phosphate D-mannose + G10597 <=> Dolichyl phosphate + G00007 (R06261, EC 2.4.1.261). Catalysed by alpha-1,2-mannosyltransferase: alg9.
(12) From the substrate of step 1: Dolichyl phosphate <=> Dolichyl beta-D-glucosyl phosphate. UDP-glucose + Dolichyl phosphate <=> UDP + Dolichyl beta-D-glucosyl phosphate (R01005, EC 2.4.1.117). Catalysed by dolichyl-phosphate beta-glucosyltransferase: alg5 (142960505).
(13) Dolichyl beta-D-glucosyl phosphate + (GlcNAc)2 (Man)9 (PP-Dol)1 <=> (Glc)1 (GlcNAc)2 (Man)9 (PP-Dol)1. Dolichyl D-glucosyl phosphate + G00007 <=> Dolichyl phosphate + G10598 (R06262, EC 2.4.1.267). Catalysed by alpha-1,3-glucosyltransferase: alg6 (142946801).
(14) (Glc)1 (GlcNAc)2 (Man)9 (PP-Dol)1 <=> (Glc)2 (GlcNAc)2 (Man)9 (PP-Dol)1. Reaction R06263.
(15) (Glc)2 (GlcNAc)2 (Man)9 (PP-Dol)1 <=> (Glc)3 (GlcNAc)2 (Man)9 (PP-Dol)1. Dolichyl D-glucosyl phosphate + G10599 <=> Dolichyl phosphate + G00008 (R06264, EC 2.4.1.256). Catalysed by alpha-1,2-glucosyltransferase: alg10 (142971044).

[Lysine degradation, lysine => saccharopine => acetoacetyl-CoA (module M00032, partly present)]
(1) L-Lysine <=> N6-(L-1,3-Dicarboxypropyl)-L-lysine. N6-(L-1,3-Dicarboxypropyl)-L-lysine + NADP+ + H2O <=> L-Lysine + 2-Oxoglutarate + NADPH + H+ (R00716, EC 1.5.1.8). Catalysed by alpha-aminoadipic semialdehyde synthase: aass (142947833).
(2) N6-(L-1,3-Dicarboxypropyl)-L-lysine <=> L-2-Aminoadipate 6-semialdehyde. N6-(L-1,3-Dicarboxypropyl)-L-lysine + NAD+ + H2O <=> L-Glutamate + L-2-Aminoadipate 6-semialdehyde + NADH + H+ (R02313, EC 1.5.1.9). Catalysed by alpha-aminoadipic semialdehyde synthase: aass.
(3) L-2-Aminoadipate 6-semialdehyde <=> L-2-Aminoadipate. Reaction R03102 or R03103.
(4) L-2-Aminoadipate <=> 2-Oxoadipate. L-2-Aminoadipate + 2-Oxoglutarate <=> 2-Oxoadipate + L-Glutamate (R01939, EC 2.6.1.39). Catalysed by kynurenine/2-aminoadipate aminotransferase: aadat (142950894).
(5) 2-Oxoadipate + Enzyme N6-(lipoyl)lysine => [Dihydrolipoyllysine-residue succinyltransferase] S-glutaryldihydrolipoyllysine. 2-Oxoadipate + Enzyme N6-(lipoyl)lysine <=> [Dihydrolipoyllysine-residue succinyltransferase] S-glutaryldihydrolipoyllysine + CO2 (R01940, EC 1.2.4.-). Catalysed by 2-oxoadipate dehydrogenase E1 component: dhtkd1 (142947633). Alternatively: 2-Oxoadipate + Thiamin diphosphate <=> 4-Carboxy-1-hydroxybutyryl-ThPP + CO2 (R13166, EC 1.2.4.-). Catalysed by 2-oxoadipate dehydrogenase E1 component: dhtkd1. Then: 4-Carboxy-1-hydroxybutyryl-ThPP + Enzyme N6-(lipoyl)lysine <=> [Dihydrolipoyllysine-residue succinyltransferase] S-glutaryldihydrolipoyllysine + Thiamin diphosphate (R13167, EC 1.2.4.-). Catalysed by 2-oxoadipate dehydrogenase E1 component: dhtkd1.
(6) [Dihydrolipoyllysine-residue succinyltransferase] S-glutaryldihydrolipoyllysine => Glutaryl-CoA. Glutaryl-CoA + Enzyme N6-(dihydrolipoyl)lysine <=> CoA + [Dihydrolipoyllysine-residue succinyltransferase] S-glutaryldihydrolipoyllysine (R02571, EC 2.3.1.61). Catalysed by 2-oxoglutarate dehydrogenase E2 component (dihydrolipoamide succinyltransferase): 142942364, dlst.
* Alternative to steps 5-6: 2-Oxoadipate <=> Glutaryl-CoA. 2-Oxoadipate + CoA + NAD+ <=> Glutaryl-CoA + CO2 + NADH + H+ (R01933, EC 1.2.1.-). Catalysed by dihydrolipoyl dehydrogenase: dld; 2-oxoglutarate dehydrogenase E2 component (dihydrolipoamide succinyltransferase): 142942364, dlst; 2-oxoadipate dehydrogenase E1 component: dhtkd1.
(7) New starting compound: Enzyme N6-(dihydrolipoyl)lysine <=> Enzyme N6-(lipoyl)lysine. Reaction R07618 (dld), as in step 6 of module M00009.
(8) From the product of step 6: Glutaryl-CoA <=> Crotonoyl-CoA. Glutaryl-CoA + Electron-transferring flavoprotein <=> Crotonoyl-CoA + Reduced electron-transferring flavoprotein + CO2 (R02488, EC 1.3.8.6). Catalysed by glutaryl-CoA dehydrogenase: gcdhb (142941076), gcdha (142948665).
(9) Crotonoyl-CoA <=> (S)-3-Hydroxybutanoyl-CoA. Reaction R03026 (echs1, ehhadh, hadhab), as in step 26 of module M00087.
(10) (S)-3-Hydroxybutanoyl-CoA <=> Acetoacetyl-CoA. Reaction R01975 (hadh, ehhadh), as in step 27 of module M00087.

[Deoxyribonucleotide biosynthesis, ADP/GDP/CDP/UDP => dATP/dGTP/dCTP/dUTP (module M00053, partly present)]
(1) ADP <=> dADP. dADP + Thioredoxin disulfide + H2O <=> Thioredoxin + ADP (R02017, EC 1.17.4.1). Catalysed by ribonucleoside-diphosphate reductase subunit M2: rrm2b (142965080), 142971555, rrm2 (142971608).
(2) dADP <=> dATP. ATP + dADP <=> ADP + dATP (R01137, EC 2.7.4.6). Catalysed by nucleoside-diphosphate kinase: 142937884, nme2a.
(3) New starting compound: GDP <=> dGDP. dGDP + Thioredoxin disulfide + H2O <=> GDP + Thioredoxin (R02019, EC 1.17.4.1). Catalysed by ribonucleoside-diphosphate reductase subunit M2: rrm2b, 142971555, rrm2.
(4) dGDP <=> dGTP. ATP + dGDP <=> ADP + dGTP (R01857, EC 2.7.4.6). Catalysed by nucleoside-diphosphate kinase: 142937884, nme2a.
(5) New starting compound: CDP <=> dCDP. dCDP + Thioredoxin disulfide + H2O <=> Thioredoxin + CDP (R02024, EC 1.17.4.1). Catalysed by ribonucleoside-diphosphate reductase subunit M2: rrm2b, 142971555, rrm2.
(6) dCDP <=> dCTP. ATP + dCDP <=> ADP + dCTP (R02326, EC 2.7.4.6). Catalysed by nucleoside-diphosphate kinase: 142937884, nme2a.
(7) New starting compound: UDP <=> dUDP. dUDP + Thioredoxin disulfide + H2O <=> Thioredoxin + UDP (R02018, EC 1.17.4.1). Catalysed by ribonucleoside-diphosphate reductase subunit M2: rrm2b, 142971555, rrm2.
(8) dUDP <=> dUTP. ATP + dUDP <=> ADP + dUTP (R02331, EC 2.7.4.6). Catalysed by nucleoside-diphosphate kinase: 142937884, nme2a.

[Glycolysis (Embden-Meyerhof pathway), glucose => pyruvate (module M00001, partly present)]
(1) alpha-D-Glucose <=> alpha-D-Glucose 6-phosphate. Reaction R01786 (gck), as in step 1 of module M00549.
(2) alpha-D-Glucose 6-phosphate <=> D-Fructose 6-phosphate. Reaction R13199.
(3) D-Fructose 6-phosphate <=> D-Fructose 1,6-bisphosphate. ATP + D-Fructose 6-phosphate <=> ADP + D-Fructose 1,6-bisphosphate (R00756, EC 2.7.1.11). Catalysed by 6-phosphofructokinase 1: pfkma (142949185), 142956442, pfkla (142968615), pfkmb (142970356), pfkpa (142971826).
(4) D-Fructose 1,6-bisphosphate <=> Glycerone phosphate + D-Glyceraldehyde 3-phosphate. Reaction R01068 (142938667, aldoab, 142959457, aldocb, aldob), as in step 7 of module M00003.
(5) Glycerone phosphate <=> D-Glyceraldehyde 3-phosphate. Reaction R01015 (tpi1b, tpi1a), as in step 6 of module M00003.
(6) D-Glyceraldehyde 3-phosphate <=> 3-Phospho-D-glyceroyl phosphate. Reaction R01061 (142931408, gapdh), as in step 5 of module M00003.
(7) 3-Phospho-D-glyceroyl phosphate <=> 3-Phospho-D-glycerate. Reaction R01512 (pgk1), as in step 4 of module M00003.
(8) 3-Phospho-D-glycerate <=> 2-Phospho-D-glycerate. Reaction R01518 (142933026, 142948458, bpgm), as in step 3 of module M00003.
(9) 2-Phospho-D-glycerate <=> Phosphoenolpyruvate. Reaction R00658.
(10) Phosphoenolpyruvate <=> Pyruvate. ATP + Pyruvate <=> ADP + Phosphoenolpyruvate (R00200, EC 2.7.1.40). Catalysed by pyruvate kinase: pkma (142933570), pkmb (142948062).

[Photorespiration (module M00532, partly present)]
(1) D-Ribulose 1,5-bisphosphate <=> 2-Phosphoglycolate + 3-Phospho-D-glycerate. Reaction R03140.
(2) 2-Phosphoglycolate <=> Glycolate. 2-Phosphoglycolate + H2O <=> Glycolate + Orthophosphate (R01334, EC 3.1.3.18). Catalysed by phosphoglycolate phosphatase: pgp (142951653).
(3) Glycolate + Oxygen <=> Glyoxylate + Hydrogen peroxide (R00475, EC 1.1.3.15). Catalysed by (S)-2-hydroxy-acid oxidase: hao1 (142935750), hao2 (142964549).
(4) Hydrogen peroxide => Oxygen. 2 Hydrogen peroxide <=> Oxygen + 2 H2O (R00009, EC 1.11.1.6). Catalysed by catalase: 142947705, cat (142947707).
(5) From the product of step 3: Glyoxylate + L-Glutamate <=> 2-Oxoglutarate + Glycine. Glycine + 2-Oxoglutarate <=> Glyoxylate + L-Glutamate (R00372, EC 2.6.1.44). Catalysed by alanine-glyoxylate transaminase / (R)-3-amino-2-methylpropionate-pyruvate transaminase: 142959560; alanine-glyoxylate transaminase / serine-glyoxylate transaminase / serine-pyruvate transaminase: agxta (142935169), agxtb (142956733).
* Alternative to step 5: Glyoxylate <=> Glycine. L-Alanine + Glyoxylate <=> Pyruvate + Glycine (R00369, EC 2.6.1.44). Catalysed by alanine-glyoxylate transaminase / (R)-3-amino-2-methylpropionate-pyruvate transaminase: 142959560; alanine-glyoxylate transaminase / serine-glyoxylate transaminase / serine-pyruvate transaminase: agxta, agxtb.
(6) Glycine <=> L-Serine. Reaction R00945.
(7) L-Serine + Glyoxylate <=> Hydroxypyruvate + Glycine (R00588, EC 2.6.1.45). Catalysed by alanine-glyoxylate transaminase / serine-glyoxylate transaminase / serine-pyruvate transaminase: agxta, agxtb.
(8) Hydroxypyruvate <=> D-Glycerate. D-Glycerate + NAD+ <=> Hydroxypyruvate + NADH + H+ (R01388, EC 1.1.1.81). Catalysed by glyoxylate/hydroxypyruvate reductase: grhprb (142948195), grhpra (142962419). Alternatively: D-Glycerate + NADP+ <=> Hydroxypyruvate + NADPH + H+ (R01392, EC 1.1.1.79, 1.1.1.81). Catalysed by glyoxylate/hydroxypyruvate reductase: grhprb, grhpra.
(9) D-Glycerate <=> 3-Phospho-D-glycerate. Reaction R01514.
(10) From the product of step 7: Glycine <=> Ammonia. Glycine + Tetrahydrofolate + NAD+ <=> 5,10-Methylenetetrahydrofolate + Ammonia + CO2 + NADH + H+ (R01221, EC 1.4.1.27). Catalysed by dihydrolipoyl dehydrogenase: dld; glycine cleavage system T protein (aminomethyltransferase): amt (142948581); glycine cleavage system H protein: 142947425.

[Leucine degradation, leucine => acetoacetate + acetyl-CoA (module M00036, partly present)]
(1) L-Leucine <=> 4-Methyl-2-oxopentanoate. Reaction R01090.
(2) 4-Methyl-2-oxopentanoate + Enzyme N6-(lipoyl)lysine => [Dihydrolipoyllysine-residue (2-methylpropanoyl)transferase] S-(3-methylbutanoyl)dihydrolipoyllysine. 4-Methyl-2-oxopentanoate + Thiamin diphosphate <=> 3-Methyl-1-hydroxybutyl-ThPP + CO2 (R07601, EC 1.2.4.4). Catalysed by 2-oxoisovalerate dehydrogenase E1 component subunit alpha: bckdha (142959105). Then: 3-Methyl-1-hydroxybutyl-ThPP + Enzyme N6-(lipoyl)lysine <=> [Dihydrolipoyllysine-residue (2-methylpropanoyl)transferase] S-(3-methylbutanoyl)dihydrolipoyllysine + Thiamin diphosphate (R07602, EC 1.2.4.4). Catalysed by 2-oxoisovalerate dehydrogenase E1 component subunit alpha: bckdha.
(3) [Dihydrolipoyllysine-residue (2-methylpropanoyl)transferase] S-(3-methylbutanoyl)dihydrolipoyllysine <=> 3-Methylbutanoyl-CoA + Enzyme N6-(dihydrolipoyl)lysine. 3-Methylbutanoyl-CoA + Enzyme N6-(dihydrolipoyl)lysine <=> CoA + [Dihydrolipoyllysine-residue (2-methylpropanoyl)transferase] S-(3-methylbutanoyl)dihydrolipoyllysine (R04097, EC 2.3.1.168). Catalysed by 2-oxoisovalerate dehydrogenase E2 component (dihydrolipoyl transacylase): dbt (142935002).
(4) Enzyme N6-(dihydrolipoyl)lysine <=> Enzyme N6-(lipoyl)lysine. Reaction R07618 (dld), as in step 6 of module M00009.
(5) From the product of step 3: 3-Methylbutanoyl-CoA <=> 3-Methylcrotonyl-CoA. 3-Methylbutanoyl-CoA + FAD <=> 3-Methylcrotonyl-CoA + FADH2 (R04095, EC 1.3.8.7). Catalysed by acyl-CoA dehydrogenase: acadm.
(6) 3-Methylcrotonyl-CoA <=> 3-Methylglutaconyl-CoA. Reaction R04138.
(7) 3-Methylglutaconyl-CoA <=> (S)-3-Hydroxy-3-methylglutaryl-CoA. (S)-3-Hydroxy-3-methylglutaryl-CoA <=> 3-Methylglutaconyl-CoA + H2O (R02085, EC 4.2.1.18). Catalysed by methylglutaconyl-CoA hydratase: auh (142935268).
(8) (S)-3-Hydroxy-3-methylglutaryl-CoA <=> Acetoacetate. (S)-3-Hydroxy-3-methylglutaryl-CoA <=> Acetyl-CoA + Acetoacetate (R01360, EC 4.1.3.4). Catalysed by hydroxymethylglutaryl-CoA lyase: hmgcll1 (142933051), hmgcl (142968260).

[O-glycan biosynthesis, mannose type (core M3) (module M00872, partly present)]
(1) Dolichyl phosphate D-mannose + [Protein]-L-serine <=> (Man)1 (Ser/Thr)1. Reaction R07620.
(2) (Man)1 (Ser/Thr)1 <=> (GlcNAc)1 (Man)1 (Ser/Thr)1. UDP-N-acetyl-D-glucosamine + G13027 <=> UDP + G13087 (R11407, EC 2.4.1.312). Catalysed by protein O-mannose beta-1,4-N-acetylglucosaminyltransferase: pomgnt2 (142955117).
(3) (GlcNAc)1 (Man)1 (Ser/Thr)1 <=> O-mannose core M3. G13087 + UDP-N-acetyl-D-galactosamine <=> O-mannose core M3 + UDP (R12292, EC 2.4.1.313). Catalysed by beta-1,3-N-acetylgalactosaminyltransferase 2: b3galnt2 (142932889).
(4) O-mannose core M3 <=> Phospho-core M3. Reaction R12293.
(5) New starting compound: CTP + D-Ribitol 5-phosphate <=> CDP-ribitol. Reaction R02921.
(6) CDP-ribitol + Phospho-core M3 <=> (GalNAc)1 (GlcNAc)1 (Man)1 (Rib-ol)1 (P)2 (Ser/Thr)1. Phospho-core M3 + CDP-ribitol <=> G13093 + CMP (R12294, EC 2.7.8.-). Catalysed by fukutin: fktn (142933916).
(7) (GalNAc)1 (GlcNAc)1 (Man)1 (Rib-ol)1 (P)2 (Ser/Thr)1 <=> (GalNAc)1 (GlcNAc)1 (Man)1 (Rib-ol)2 (P)3 (Ser/Thr)1. G13093 + CDP-ribitol <=> G13094 + CMP (R12295, EC 2.7.8.-). Catalysed by fukutin-related protein: fkrp (142959240).
